Transport, extracellular in Vibrio parahaemolyticus RIMD 2210633 (part 2 of 2)
Subsystem of AGORA 1.03 Vibrio parahaemolyticus RIMD 2210633, a genome-scale metabolic model of Vibrio parahaemolyticus RIMD 2210633. It holds 185 reactions and 151 genes.

86. Glycyl-L-proline transport via ABC system (GLYPROabc)
   ATP [cytosol] + Glycylproline [extracellular space] + H2O [cytosol] -> ADP [cytosol] + Glycylproline [cytosol] + H+ [cytosol] + phosphate [cytosol]
   Genes: (g.421.peg.869 or g.421.peg.699 or g.421.peg.1255 or g.421.peg.2110) or (g.421.peg.133 or g.421.peg.433 or g.421.peg.1886) or (g.421.peg.1386 or g.421.peg.120 or g.421.peg.995) or g.421.peg.3497 or (g.421.peg.463 or g.421.peg.1225 or g.421.peg.4040 or g.421.peg.1989)

87. Glycyl-L-tyrosine transport via ABC system (GLYTYRabc)
   ATP [cytosol] + Glycyl-L-tyrosine [extracellular space] + H2O [cytosol] -> ADP [cytosol] + Glycyl-L-tyrosine [cytosol] + H+ [cytosol] + phosphate [cytosol]
   Genes: (g.421.peg.699 or g.421.peg.869 or g.421.peg.1255 or g.421.peg.2110) or (g.421.peg.433 or g.421.peg.133 or g.421.peg.1886) or (g.421.peg.995 or g.421.peg.120 or g.421.peg.1386) or g.421.peg.3497 or (g.421.peg.1989 or g.421.peg.4040 or g.421.peg.463 or g.421.peg.1225)

88. Glycine Reversible Transport via Proton Symport (GLYt2r)
   Glycine [extracellular space] + H+ [extracellular space] <-> Glycine [cytosol] + H+ [cytosol]
   Genes: g.421.peg.183

89. glutathione transport (GTHRDt2)
   Reduced glutathione [extracellular space] -> Reduced glutathione [cytosol]

90. guanine transport in via proton symport (GUAt2)
   Guanine [extracellular space] + H+ [extracellular space] -> Guanine [cytosol] + H+ [cytosol]

91. H2O Transport via Diffusion (H2Ot)
   H2O [extracellular space] <-> H2O [cytosol]
   Genes: unknown gene

92. h2s transport (diffusion) (H2St)
   Hydrogen sulfide [extracellular space] <-> Hydrogen sulfide [cytosol]

93. Hexadecanoate transport via proton symport (HDCAt2)
   H+ [extracellular space] + Hexadecanoate (n-C16:0) [extracellular space] -> H+ [cytosol] + Hexadecanoate (n-C16:0) [cytosol]
   Genes: g.421.peg.2201 or g.421.peg.2739 or g.421.peg.1563 or g.421.peg.3784 or g.421.peg.1718

94. Mercury (Hg+2) ABC transporter (HG2abc)
   ATP [cytosol] + H2O [cytosol] + Hg2+ [cytosol] -> ADP [cytosol] + H+ [cytosol] + Hg2+ [extracellular space] + phosphate [cytosol]
   Genes: g.421.peg.4137 or g.421.peg.4514

95. Histamine transport out via proton symport (HISTAt2)
   H+ [cytosol] + histamium [cytosol] -> H+ [extracellular space] + histamium [extracellular space]

96. L-histidine transport via ABC system (HISabc), EC 3.6.3.21
   ATP [cytosol] + H2O [cytosol] + L-histidine [extracellular space] -> ADP [cytosol] + H+ [cytosol] + L-histidine [cytosol] + phosphate [cytosol]
   Genes: g.421.peg.4203

97. L-histidine reversible transport via proton symport (HISt2r)
   H+ [extracellular space] + L-histidine [extracellular space] <-> H+ [cytosol] + L-histidine [cytosol]

98. hydroxyphenylacetate transport in via proton symporter (HPACt2r)
   4-hydroxyphenylacetate [extracellular space] + H+ [extracellular space] <-> 4-hydroxyphenylacetate [cytosol] + H+ [cytosol]

99. Hypoxanthine transport irreversible (HYXNti)
   Hypoxanthine [extracellular space] -> Hypoxanthine [cytosol]
   Genes: g.421.peg.4088

100. L-isoleucine transport via ABC system (ILEabc)
   ATP [cytosol] + H2O [cytosol] + L-isoleucine [extracellular space] -> ADP [cytosol] + H+ [cytosol] + L-isoleucine [cytosol] + phosphate [cytosol]
   Genes: g.421.peg.3790 or g.421.peg.3824 or g.421.peg.3994 or g.421.peg.3606 or g.421.peg.3395

101. L-isoleucine reversible transport via proton symport (ILEt2r)
   H+ [extracellular space] + L-isoleucine [extracellular space] <-> H+ [cytosol] + L-isoleucine [cytosol]
   Genes: g.421.peg.2229 or g.421.peg.4423

102. Indole transport via proton symport, reversible (INDOLEt2r)
   H+ [extracellular space] + Indole [extracellular space] <-> H+ [cytosol] + Indole [cytosol]

103. Inosine Transport in via Proton Symport, Reversible (INSt2)
   H+ [extracellular space] + Inosine [extracellular space] <-> H+ [cytosol] + Inosine [cytosol]
   Genes: g.421.peg.4417

104. L-leucine transport via ABC system (LEUabc)
   ATP [cytosol] + H2O [cytosol] + L-leucine [extracellular space] -> ADP [cytosol] + H+ [cytosol] + L-leucine [cytosol] + phosphate [cytosol]
   Genes: g.421.peg.3790 or g.421.peg.3824 or g.421.peg.3994 or g.421.peg.3606 or g.421.peg.3395

105. L-leucine reversible transport via proton symport (LEUt2r)
   H+ [extracellular space] + L-leucine [extracellular space] <-> H+ [cytosol] + L-leucine [cytosol]
   Genes: g.421.peg.4423 or g.421.peg.2229

106. L-Lactate Reversible Transport via Proton Symport (L_LACt2r)
   H+ [extracellular space] + (S)-lactate [extracellular space] <-> H+ [cytosol] + (S)-lactate [cytosol]
   Genes: g.421.peg.3002

107. maltohexaose transport via ABC system (MALTHXabc)
   ATP [cytosol] + H2O [cytosol] + Maltohexaose [extracellular space] -> ADP [cytosol] + H+ [cytosol] + Maltohexaose [cytosol] + phosphate [cytosol]
   Genes: g.421.peg.3944 or g.421.peg.3333 or g.421.peg.3239 or g.421.peg.3093 or g.421.peg.3741

108. Maltotriose transport via ABC system (MALTTRabc), EC 3.6.3
   ATP [cytosol] + H2O [cytosol] + maltotriose [extracellular space] -> ADP [cytosol] + H+ [cytosol] + maltotriose [cytosol] + phosphate [cytosol]
   Genes: g.421.peg.3944 or (g.421.peg.3333 and g.421.peg.3239 and g.421.peg.3741 and g.421.peg.3093)

109. maltose transport via ABC system (MALTabc), EC 3.6.3.19
   ATP [cytosol] + H2O [cytosol] + Maltose [extracellular space] -> ADP [cytosol] + H+ [cytosol] + Maltose [cytosol] + phosphate [cytosol]
   Genes: g.421.peg.3944 or g.421.peg.3093 or (g.421.peg.3239 and g.421.peg.3741 and g.421.peg.3333)

110. maltose transport via PEP:Pyr PTS (MALTpts)
   Maltose [extracellular space] + Phosphoenolpyruvate [cytosol] -> Maltose 6-phosphate [cytosol] + pyruvate [cytosol]
   Genes: g.421.peg.3944 or (unknown gene and g.421.peg.4110 and unknown genes

111. L-malate reversible transport via proton symport (MALt2r)
   H+ [extracellular space] + (S)-malate(2-) [extracellular space] <-> H+ [cytosol] + (S)-malate(2-) [cytosol]

112. Mannose-6-phosphate transport via phosphate antiport (MAN6Pt6_2)
   D-Mannose 6-phosphate [extracellular space] + 2 phosphate [cytosol] -> D-Mannose 6-phosphate [cytosol] + 2 phosphate [extracellular space]
   Genes: g.421.peg.3243

113. mannose transport via ABC transporter (MANabc)
   ATP [cytosol] + H2O [cytosol] + D-Mannose [extracellular space] -> ADP [cytosol] + H+ [cytosol] + D-Mannose [cytosol] + phosphate [cytosol]

114. D-mannose transport via PEP:Pyr PTS (MANpts)
   D-Mannose [extracellular space] + Phosphoenolpyruvate [cytosol] -> D-Mannose 6-phosphate [cytosol] + pyruvate [cytosol]
   Genes: unknown gene and g.421.peg.4110 and unknown genes

115. L-methionyl-L-alanine transport via ABC system (METALAabc)
   ATP [cytosol] + H2O [cytosol] + L-methionyl-L-alanine [extracellular space] -> ADP [cytosol] + H+ [cytosol] + L-methionyl-L-alanine [cytosol] + phosphate [cytosol]
   Genes: (g.421.peg.2110 or g.421.peg.1255 or g.421.peg.699 or g.421.peg.869) or (g.421.peg.433 or g.421.peg.133 or g.421.peg.1886) or (g.421.peg.1386 or g.421.peg.120 or g.421.peg.995) or g.421.peg.3497 or (g.421.peg.4040 or g.421.peg.1989 or g.421.peg.463 or g.421.peg.1225)

116. D-methionine transport via ABC system (METDabc)
   ATP [cytosol] + H2O [cytosol] + D-Methionine [extracellular space] -> ADP [cytosol] + H+ [cytosol] + D-Methionine [cytosol] + phosphate [cytosol]
   Genes: g.421.peg.4524 and unknown gene and (g.421.peg.2855 or g.421.peg.4053)

117. L-methionine S-oxide transport via ABC system (METSOX1abc)
   ATP [cytosol] + H2O [cytosol] + L-Methionine Sulfoxide [extracellular space] -> ADP [cytosol] + H+ [cytosol] + L-Methionine Sulfoxide [cytosol] + phosphate [cytosol]
   Genes: unknown gene and (g.421.peg.4053 or g.421.peg.2855) and g.421.peg.4524

118. L-methionine-S-oxide reductase, reversible (METSOXR1r)
   L-Methionine Sulfoxide + Reduced thioredoxin <-> H2O + L-methionine + Oxidized thioredoxin  (cytosol)
   Genes: g.421.peg.2080 or g.421.peg.2793 or g.421.peg.2318

119. L-methionine R-oxide transport via ABC system (METSOX2abc)
   ATP [cytosol] + H2O [cytosol] + L-methionine-R-sulfoxide [extracellular space] -> ADP [cytosol] + H+ [cytosol] + L-methionine-R-sulfoxide [cytosol] + phosphate [cytosol]
   Genes: g.421.peg.4524 and unknown gene and (g.421.peg.4053 or g.421.peg.2855)

120. L-methionine transport via ABC system (METabc)
   ATP [cytosol] + H2O [cytosol] + L-methionine [extracellular space] -> ADP [cytosol] + H+ [cytosol] + L-methionine [cytosol] + phosphate [cytosol]
   Genes: g.421.peg.4524 and unknown gene and (g.421.peg.4053 or g.421.peg.2855)

121. mannitol transport via PEP:Pyr PTS (MNLpts)
   D-Mannitol [extracellular space] + Phosphoenolpyruvate [cytosol] -> D-Mannitol 1-phosphate [cytosol] + pyruvate [cytosol]
   Genes: g.421.peg.2319 and g.421.peg.2319 and unknown gene and g.421.peg.2319 and g.421.peg.4110

122. manganese transport in via proton symport (MNt2)
   H+ [extracellular space] + Mn2+ [extracellular space] -> H+ [cytosol] + Mn2+ [cytosol]
   Genes: unknown gene

123. Nicotinic acid transport by proton symport reversible (NACt2r)
   H+ [cytosol] + Nicotinate [cytosol] <-> H+ [extracellular space] + Nicotinate [extracellular space]

124. Sodium Proton Antiporter (H:Na Is 1:1) (NAt3_1)
   H+ [extracellular space] + Sodium [cytosol] <-> H+ [cytosol] + Sodium [extracellular space]
   Genes: g.421.peg.738 or (g.421.peg.4290 or g.421.peg.872) or (unknown gene and (g.421.peg.4290 or g.421.peg.872))

125. Transport of Ammonium ion (NH4tb)
   Ammonium [extracellular space] <-> Ammonium [cytosol]
   Genes: g.421.peg.922 or g.421.peg.1221

126. NMN permease (NMNP)
   NMN [extracellular space] -> NMN [cytosol]
   Genes: g.421.peg.3514

127. nitrate transport via ABC system (NO3abc)
   ATP [cytosol] + H2O [cytosol] + Nitrate [extracellular space] -> ADP [cytosol] + H+ [cytosol] + Nitrate [cytosol] + phosphate [cytosol]
   Genes: 223926.1.peg.4136 and 223926.1.peg.4138 and 223926.1.peg.4979

128. O2 Transport (Diffusion) (O2t)
   O2 [extracellular space] <-> O2 [cytosol]
   Genes: unknown gene

129. Octadecanoate transport via proton symport (OCDCAt2)
   H+ [extracellular space] + octadecanoate (n-C18:0) [extracellular space] -> H+ [cytosol] + octadecanoate (n-C18:0) [cytosol]
   Genes: g.421.peg.1563 or g.421.peg.3784 or g.421.peg.1718 or g.421.peg.2201 or g.421.peg.2739

130. Lead (Pb+2) ABC transporter (PBt)
   ATP [cytosol] + H2O [cytosol] + Lead [cytosol] -> ADP [cytosol] + H+ [cytosol] + Lead [extracellular space] + phosphate [cytosol]
   Genes: g.421.peg.4137 or g.421.peg.4514

131. L-phenylalanine reversible transport via proton symport (PHEt2r)
   H+ [extracellular space] + L-phenylalanine [extracellular space] <-> H+ [cytosol] + L-phenylalanine [cytosol]

132. phosphate transport via ABC system (PIabc), EC 3.6.3.27
   ATP [cytosol] + H2O [cytosol] + phosphate [extracellular space] -> ADP [cytosol] + H+ [cytosol] + 2 phosphate [cytosol]
   Genes: (g.421.peg.3713 or g.421.peg.4282) and (g.421.peg.3297 or g.421.peg.2764 or g.421.peg.4540) and (g.421.peg.3442 or g.421.peg.4363) and (g.421.peg.4411 or g.421.peg.3605)

133. Transport of Orthophosphate (PIt6b)
   H+ [extracellular space] + phosphate [extracellular space] <-> H+ [cytosol] + phosphate [cytosol]
   Genes: g.421.peg.3445

134. PIt7ir
   3 Sodium [extracellular space] + phosphate [extracellular space] -> 3 Sodium [cytosol] + phosphate [cytosol]
   Genes: g.421.peg.4060

135. Diphosphate export via proton symport (PPIt2e)
   H+ [cytosol] + Diphosphate [cytosol] -> H+ [extracellular space] + Diphosphate [extracellular space]
   Genes: g.421.peg.3445

136. 3-phenylpropionate transport via proton symport, reversible (PPPNt2r)
   H+ [extracellular space] + Phenylpropanoate [extracellular space] <-> H+ [cytosol] + Phenylpropanoate [cytosol]
   Genes: g.421.peg.1436

137. L-Proline Reversible Transport via Proton Symport (PROt2r)
   H+ [extracellular space] + L-proline [extracellular space] <-> H+ [cytosol] + L-proline [cytosol]

138. Na+/Proline-L Symporter (PROt4)
   Sodium [extracellular space] + L-proline [extracellular space] -> Sodium [cytosol] + L-proline [cytosol]
   Genes: g.421.peg.4549

139. Pyridoxamine transport via ECF transporter (PYDAMabc)
   ATP [cytosol] + H2O [cytosol] + Pyridoxamine [extracellular space] -> ADP [cytosol] + H+ [cytosol] + phosphate [cytosol] + Pyridoxamine [cytosol]

140. Pyridoxine transport via ECF transporter (PYDXNabc)
   ATP [cytosol] + H2O [cytosol] + Pyridoxine [extracellular space] -> ADP [cytosol] + H+ [cytosol] + phosphate [cytosol] + Pyridoxine [cytosol]

141. Pyridoxal transport via ECF transporter (PYDXabc)
   ATP [cytosol] + H2O [cytosol] + Pyridoxal [extracellular space] -> ADP [cytosol] + H+ [cytosol] + phosphate [cytosol] + Pyridoxal [cytosol]

142. salicin transport via PEP:Pyr PTS (SALCpts)
   Phosphoenolpyruvate [cytosol] + Salicin [extracellular space] -> pyruvate [cytosol] + Salicin 6-phosphate [cytosol]
   Genes: unknown genes and g.421.peg.4110

143. D sorbitol transport via PEPPyr PTS (SBTpts)
   Phosphoenolpyruvate [cytosol] + D-glucitol [extracellular space] -> pyruvate [cytosol] + D-Sorbitol 6-phosphate [cytosol]
   Genes: unknown gene and g.421.peg.4110 and unknown genes

144. L-serine reversible transport via proton symport (SERt2r)
   H+ [extracellular space] + L-serine [extracellular space] <-> H+ [cytosol] + L-serine [cytosol]
   Genes: g.421.peg.1757

145. sulfite transport via permease (SO3t)
   Sulfite [extracellular space] <-> Sulfite [cytosol]

146. sulfate transport in via proton symport (SO4t2)
   H+ [extracellular space] + sulfate [extracellular space] <-> H+ [cytosol] + sulfate [cytosol]
   Genes: g.421.peg.521 or g.421.peg.1754 or g.421.peg.1464

147. spermidine transport via ABC system (SPMDabc), EC 3.6.3.31
   ATP [cytosol] + H2O [cytosol] + Spermidine [extracellular space] -> ADP [cytosol] + H+ [cytosol] + phosphate [cytosol] + Spermidine [cytosol]
   Genes: unknown gene

148. Dopamine transport out via proton symport (SRTNt2)
   H+ [cytosol] + serotonin(1+) [cytosol] -> H+ [extracellular space] + serotonin(1+) [extracellular space]

149. Succintate transport via proton symport (3 H) (SUCCt2_3)
   3 H+ [extracellular space] + Succinate [extracellular space] -> 3 H+ [cytosol] + Succinate [cytosol]
   Genes: g.421.peg.3620 and g.421.peg.1268

150. succinate transport via proton symport (SUCCt2r)
   H+ [extracellular space] + Succinate [extracellular space] <-> H+ [cytosol] + Succinate [cytosol]

151. sucrose transport via PEP:Pyr PTS (SUCpts)
   Phosphoenolpyruvate [cytosol] + Sucrose [extracellular space] -> pyruvate [cytosol] + Sucrose 6-phosphate [cytosol]
   Genes: unknown gene and g.421.peg.4110 and unknown genes

152. sulfate transport via ABC system (SULabc), EC 3.6.3.25
   ATP [cytosol] + H2O [cytosol] + sulfate [extracellular space] -> ADP [cytosol] + H+ [cytosol] + phosphate [cytosol] + sulfate [cytosol]
   Genes: g.421.peg.4275

153. Thymidine Transport in via Proton Symport Reversible (THMDt2r)
   H+ [extracellular space] + Thymidine [extracellular space] <-> H+ [cytosol] + Thymidine [cytosol]
   Genes: g.421.peg.4417

154. thiamine transport via ABC system (THMabc)
   ATP [cytosol] + H2O [cytosol] + Thiamin [extracellular space] -> ADP [cytosol] + H+ [cytosol] + phosphate [cytosol] + Thiamin [cytosol]
   Genes: g.421.peg.2278 and g.421.peg.2056 and g.421.peg.2677

155. L-threonine reversible transport via proton symport (THRt2r)
   H+ [extracellular space] + L-threonine [extracellular space] <-> H+ [cytosol] + L-threonine [cytosol]

156. trehalose transport via PEP:Pyr PTS (TREpts), EC 2.7.1.69
   Phosphoenolpyruvate [cytosol] + Trehalose [extracellular space] -> pyruvate [cytosol] + alpha,alpha-Trehalose 6-phosphate [cytosol]
   Genes: g.421.peg.4110 and unknown gene and g.421.peg.4039 and g.421.peg.4039

157. Tryptamine transport out via proton symport (TRYPTAt2)
   H+ [cytosol] + tryptaminium [cytosol] -> H+ [extracellular space] + tryptaminium [extracellular space]

158. Tetradecanoate transport via proton symport (TTDCAt2)
   H+ [extracellular space] + tetradecanoate (n-C14:0) [extracellular space] -> H+ [cytosol] + tetradecanoate (n-C14:0) [cytosol]
   Genes: g.421.peg.1718 or g.421.peg.1563 or g.421.peg.3784 or g.421.peg.2201 or g.421.peg.2739

159. Tyramine transport in via proton symport reversible (TYMt2r)
   H+ [extracellular space] + tyraminium [extracellular space] <-> H+ [cytosol] + tyraminium [cytosol]

160. L-tyrosine reversible transport via proton symport (TYRt2r)
   H+ [extracellular space] + L-tyrosine [extracellular space] <-> H+ [cytosol] + L-tyrosine [cytosol]
   Genes: g.421.peg.852 or g.421.peg.2412

161. uracil transport in via proton symport (URAt2)
   H+ [extracellular space] + uracil [extracellular space] -> H+ [cytosol] + uracil [cytosol]
   Genes: g.421.peg.1266

162. Urea Transport via Facilitate Diffusion (UREAt)
   Urea [extracellular space] <-> Urea [cytosol]

163. Uridine Transport in via Proton Symport Reversible (URIt2r)
   H+ [extracellular space] + Uridine [extracellular space] <-> H+ [cytosol] + Uridine [cytosol]
   Genes: g.421.peg.4417

164. L-valine transport via ABC system (VALabc)
   ATP [cytosol] + H2O [cytosol] + L-valine [extracellular space] -> ADP [cytosol] + H+ [cytosol] + phosphate [cytosol] + L-valine [cytosol]
   Genes: g.421.peg.3790 or g.421.peg.3824 or g.421.peg.3994 or g.421.peg.3606 or g.421.peg.3395

165. L-valine reversible transport via proton symport (VALt2r)
   H+ [extracellular space] + L-valine [extracellular space] <-> H+ [cytosol] + L-valine [cytosol]
   Genes: g.421.peg.4423 or g.421.peg.2229

166. xanthine transport in via proton symport (XANt2)
   H+ [extracellular space] + Xanthine [extracellular space] -> H+ [cytosol] + Xanthine [cytosol]
   Genes: g.421.peg.879

167. Active Transport (r1088)
   Citrate [extracellular space] + H+ [extracellular space] <-> Citrate [cytosol] + H+ [cytosol]

168. Major Facilitator (Mfs) Tcdb:2.A.18.6.3 (r1144)
   L-glutamate(1-) [extracellular space] + Sodium [extracellular space] -> L-glutamate(1-) [cytosol] + Sodium [cytosol]
   Genes: (g.421.peg.2142 or g.421.peg.572 or g.421.peg.4250 or g.421.peg.2487 or g.421.peg.3344) or g.421.peg.91

169. Major Facilitator(MFS) TCDB:2.A.1.14.6 (r2137)
   Chloride [extracellular space] <-> Chloride [cytosol]
   Genes: unknown gene

170. Lysine/Cadaverine antiporter (CADVt)
   1,5-Diaminopentane [cytosol] + H+ [extracellular space] + L-lysinium(1+) [extracellular space] <-> 1,5-Diaminopentane [extracellular space] + H+ [cytosol] + L-lysinium(1+) [cytosol]
   Genes: g.421.peg.1472

171. L-lysine transport out via proton antiport reversible (LYSt3r)
   H+ [extracellular space] + L-lysinium(1+) [cytosol] <-> H+ [cytosol] + L-lysinium(1+) [extracellular space]
   Genes: g.421.peg.2919 or g.421.peg.2010

172. Copper transport via ABC system (Cuabc), EC 3.6.3.4
   ATP [cytosol] + Cu2+ [extracellular space] + H2O [cytosol] -> ADP [cytosol] + Cu2+ [cytosol] + H+ [cytosol] + phosphate [cytosol]
   Genes: g.421.peg.4137 or g.421.peg.4514 or g.421.peg.3

173. Copper export via ATPase (Cut1), EC 3.6.3, 3.6.3.4
   ATP [cytosol] + Cu2+ [cytosol] + H2O [cytosol] -> ADP [cytosol] + Cu2+ [extracellular space] + H+ [cytosol] + phosphate [cytosol]
   Genes: g.421.peg.3 or g.421.peg.4514 or g.421.peg.4137

174. magnesium transport via ABC system (MG2abc), EC 3.6.3.2
   ATP [cytosol] + H2O [cytosol] + magnesium [extracellular space] -> ADP [cytosol] + H+ [cytosol] + magnesium [cytosol] + phosphate [cytosol]
   Genes: unknown gene

175. magnesium transport in/out via permease (no H+) (MGt5)
   magnesium [cytosol] <-> magnesium [extracellular space]
   Genes: g.421.peg.1229

176. nitrite transport in via proton symport, irreversible (NO2t2)
   H+ [extracellular space] + Nitrite [extracellular space] -> H+ [cytosol] + Nitrite [cytosol]

177. nitrate transport in via nitrite antiport (NO3t7)
   Nitrite [cytosol] + Nitrate [extracellular space] -> Nitrite [extracellular space] + Nitrate [cytosol]

178. propionate transporter, irreversible (PPAt2)
   propionate [cytosol] -> propionate [extracellular space]

179. propionate transport in via proton symport irreversible (PPAt2i)
   H+ [extracellular space] + propionate [extracellular space] -> H+ [cytosol] + propionate [cytosol]

180. Propionate transport via proton symport reversible (PPAt2r)
   H+ [cytosol] + propionate [cytosol] <-> H+ [extracellular space] + propionate [extracellular space]

181. putrescine/ornithine antiporter (PTRCORNt7)
   Ornithine [cytosol] + Putrescine [extracellular space] <-> Ornithine [extracellular space] + Putrescine [cytosol]
   Genes: g.421.peg.3095

182. putrescine excretion (cytosol to extracellular) (PTRCtex2)
   Putrescine [cytosol] -> Putrescine [extracellular space]

183. putrescine transport in via proton symport (PTRCt2)
   H+ [extracellular space] + Putrescine [extracellular space] -> H+ [cytosol] + Putrescine [cytosol]
   Genes: g.421.peg.3095

184. D-ribose transport out via ABC system (RIBABCte)
   ATP [cytosol] + H2O [cytosol] + D-ribose [cytosol] -> ADP [cytosol] + H+ [cytosol] + phosphate [cytosol] + D-ribose [extracellular space]
   Genes: g.421.peg.3003 and g.421.peg.3259 and g.421.peg.3152 and g.421.peg.3021

185. D-ribose transport via ABC system (RIBabc), EC 3.6.3.17
   ATP [cytosol] + H2O [cytosol] + D-ribose [extracellular space] -> ADP [cytosol] + H+ [cytosol] + phosphate [cytosol] + D-ribose [cytosol]
   Genes: g.421.peg.3259 and g.421.peg.3003 and g.421.peg.3152 and g.421.peg.3021